One subsystem of YL44 (AGStecher/OMM12-Resource), a genome-scale metabolic model of Akkermansia muciniphila: 31 reactions and 9 genes.

1. 2-phospho-D-glycerate hydro-lyase (phosphoenolpyruvate-forming), EC 4.2.1.11
   2-Phospho-D-glycerate ⇌ H2O + Phosphoenolpyruvate  (cytosol)
   Genes: QQR33002_1 or QQR33334_1

2. ATP:pyruvate 2-O-phosphotransferase, EC 2.7.1.40
   H+ + ADP + Phosphoenolpyruvate → Pyruvate + ATP  (cytosol)
   Genes: QQR32565_1

3. GTP:pyruvate 2-O-phosphotransferase, EC 2.7.1.40
   H+ + Phosphoenolpyruvate + GDP → Pyruvate + GTP  (cytosol)
   Genes: QQR32565_1

4. CTP:pyruvate 2-O-phosphotransferase, EC 2.7.1.40
   H+ + Phosphoenolpyruvate + CDP → Pyruvate + CTP  (cytosol)
   Genes: QQR32565_1

5. UTP:pyruvate 2-O-phosphotransferase, EC 2.7.1.40
   H+ + UDP + Phosphoenolpyruvate → Pyruvate + UTP  (cytosol)
   Genes: QQR32565_1

6. ITP:pyruvate 2-O-phosphotransferase, EC 2.7.1.40
   H+ + Phosphoenolpyruvate + IDP → Pyruvate + ITP  (cytosol)
   Genes: QQR32565_1

7. dATP:pyruvate 2-O-phosphotransferase, EC 2.7.1.40
   H+ + Phosphoenolpyruvate + dADP → Pyruvate + dATP  (cytosol)
   Genes: QQR32565_1

8. dGTP:pyruvate 2-O-phosphotransferase, EC 2.7.1.40
   H+ + Phosphoenolpyruvate + dGDP → Pyruvate + dGTP  (cytosol)
   Genes: QQR32565_1

9. NTP:pyruvate O2-phosphotransferase, EC 2.7.1.40
   H+ + Phosphoenolpyruvate + NDP → Pyruvate + NTP  (cytosol)
   Genes: QQR32565_1

10. D-glucose-6-phosphate aldose-ketose-isomerase, EC 5.3.1.9
   D-glucose-6-phosphate ⇌ D-fructose-6-phosphate  (cytosol)
   Genes: QQR34054_1

11. D-Fructose 6-phosphate:D-glyceraldehyde-3-phosphate glycolaldehyde transferase, EC 2.2.1.1
   D-fructose-6-phosphate + Glyceraldehyde3-phosphate ⇌ D-Xylulose5-phosphate + D-Erythrose4-phosphate  (cytosol)
   Genes: QQR32661_1

12. D-Ribulose-5-phosphate 3-epimerase, EC 5.1.3.1
   D-Ribulose5-phosphate ⇌ D-Xylulose5-phosphate  (cytosol)

13. Sedoheptulose-7-phosphate:D-glyceraldehyde-3-phosphate glycolaldehyde transferase, EC 2.2.1.1
   Glyceraldehyde3-phosphate + Sedoheptulose7-phosphate ⇌ ribose-5-phosphate + D-Xylulose5-phosphate  (cytosol)
   Genes: QQR32661_1

14. D-ribose-5-phosphate aldose-ketose-isomerase, EC 5.3.1.6
   ribose-5-phosphate ⇌ D-Ribulose5-phosphate  (cytosol)

15. D-ribose-5-phosphate aldose-ketose-isomerase, EC 5.3.1.6
   alpha-D-Ribose 5-phosphate ⇌ D-Ribulose5-phosphate  (cytosol)

16. sedoheptulose-7-phosphate:D-glyceraldehyde-3-phosphate glycolaldehydetransferase, EC 2.2.1.1
   ribose-5-phosphate + Aminofructose 6-phosphate ⇌ Sedoheptulose7-phosphate + Iminoerythrose 4-phosphate  (cytosol)
   Genes: QQR32661_1

17. D-Sedoheptulose-7-phosphate:thiamin diphosphate glycolaldehydetransferase, EC 2.2.1.1
   TPP + Sedoheptulose7-phosphate ⇌ ribose-5-phosphate + 2-(1,2-Dihydroxyethyl)-TPP  (cytosol)
   Genes: QQR32661_1

18. D-xylulose-5-phosphate:thiamin diphosphate glycolaldehydetransferase, EC 2.2.1.1
   TPP + D-Xylulose5-phosphate ⇌ Glyceraldehyde3-phosphate + 2-(1,2-Dihydroxyethyl)-TPP  (cytosol)
   Genes: QQR32661_1

19. D-Glyceraldehyde-3-phosphate:NAD+ oxidoreductase(phosphorylating), EC 1.2.1.12
   Phosphate + NAD + Glyceraldehyde3-phosphate ⇌ H+ + NADH + 1,3-Bisphospho-D-glycerate  (cytosol)
   Genes: QQR33507_1

20. ATP:3-phospho-D-glycerate 1-phosphotransferase, EC 2.7.2.3
   ATP + 3-Phosphoglycerate ⇌ ADP + 1,3-Bisphospho-D-glycerate  (cytosol)
   Genes: QQR33508_1

21. Sedoheptulose-7-phosphate:D-glyceraldehyde-3-phosphate glycolaldehyde transferase, EC 2.2.1.1
   Glyceraldehyde3-phosphate + Sedoheptulose7-phosphate ⇌ D-Xylulose5-phosphate + alpha-D-Ribose 5-phosphate  (cytosol)
   Genes: QQR32661_1

22. beta-D-Fructose 6-phosphate:D-glyceraldehyde-3-phosphate glycolaldehyde transferase, EC 2.2.1.1
   Glyceraldehyde3-phosphate + 6-O-phosphonato-beta-D-fructofuranose ⇌ D-Xylulose5-phosphate + D-Erythrose4-phosphate  (cytosol)
   Genes: QQR32661_1

23. sedoheptulose-7-phosphate:D-glyceraldehyde-3-phosphate glycolaldehydetransferase, EC 2.2.1.1
   Aminofructose 6-phosphate + alpha-D-Ribose 5-phosphate ⇌ Sedoheptulose7-phosphate + Iminoerythrose 4-phosphate  (cytosol)
   Genes: QQR32661_1

24. D-Sedoheptulose-7-phosphate:thiamin diphosphate glycolaldehydetransferase, EC 2.2.1.1
   TPP + Sedoheptulose7-phosphate ⇌ 2-(1,2-Dihydroxyethyl)-TPP + alpha-D-Ribose 5-phosphate  (cytosol)
   Genes: QQR32661_1

25. beta-D-Glucose 6-phosphate ketol-isomerase, EC 5.3.1.9
   beta-D-Glucose 6-phosphate ⇌ D-fructose-6-phosphate  (cytosol)
   Genes: QQR34054_1

26. 2,3-bisphospho-D-glycerate 2-phosphohydrolase, EC 5.4.2.11, 3.1.3.13
   H2O + DPG → Phosphate + 2 H+ + 3-Phosphoglycerate  (cytosol)
   Genes: QQR32895_1

27. 2-Phospho-D-glycerate 2,3-phosphomutase, EC 5.4.2.12
   2-Phospho-D-glycerate ⇌ 3-Phosphoglycerate  (cytosol)
   Genes: QQR32463_1 or QQR32895_1

28. alpha-D-Glucose 6-phosphate ketol-isomerase, EC 5.3.1.9
   D-glucose-6-phosphate ⇌ beta-D-Glucose 6-phosphate  (cytosol)
   Genes: QQR34054_1

29. 3-Phospho-D-erythronate hydro-lyase, EC 4.2.1.11
   3-Phospho-D-erythronate ⇌ H2O + Phosphoenol-4-deoxy-3-tetrulosonate  (cytosol)
   Genes: QQR33002_1 or QQR33334_1

30. alpha-D-Glucose 6-phosphate ketol-isomerase, EC 5.3.1.9
   6-O-phosphonato-alpha-D-glucopyranose ⇌ 6-O-phosphonato-beta-D-fructofuranose  (cytosol)
   Genes: QQR34054_1

31. Ribulose Phosphate 3 Epimerase, EC 5.1.3.1
   L-ribulose-5-phosphate ⇌ L-Xylulose 5-phosphate  (cytosol)

Genes: QQR32565_1, QQR33002_1, QQR33334_1, QQR34054_1, QQR33507_1, QQR32661_1, QQR33508_1, QQR32895_1, QQR32463_1

Subsystem: BIFIDOSHUNT2